1196190.3 (emmamglass/PATHGENN): Histidine metabolism
Organism: Listeria monocytogenes serotype 1/2a str. 10-1047
11 reactions and 13 genes.
The model file names no subsystems; reactions are grouped by the subsystem or pathway that their identifiers have in BiGG, VMH, KEGG or MetaCyc, so a group may be only a fragment of its pathway.
Gene identifiers with a prefix, such as lmn:LM5578_0597, appear to be sequence matches in KEGG and can belong to other species.

- ATP + PRPP => PPi + H+ + Phosphoribosyl-ATP in the cytosol. Phosphoribosyladenosine Triphosphate:Pyrophosphate Phosphoribosyltransferase (EC 2.4.2.17), encoded by lmn:LM5578_0597 or lmo:lmo0568.
- Phosphoribosyl-ATP + H2O => Phosphoribosyl-AMP + PPi + 2 H+ in the cytosol. Phosphoribosyl-Atp Pyrophosphatase (EC 3.6.1.31), encoded by lmo:lmo0561.
- H2O + Phosphoribosyl-AMP <=> phosphoribosylformiminoaicar-phosphate in the cytosol. 1-(5-phospho-D-ribosyl)-AMP 1,6-hydrolase (EC 3.5.4.19), encoded by lmo:lmo0562.
- phosphoribosylformiminoaicar-phosphate <=> phosphoribulosylformimino-AICAR-phosphate in the cytosol. 1-(5-Phosphoribosyl)-5-[(5-Phosphoribosylamino)Methylideneamino]Imidazole-4-Carboxamide Ketol-Isomerase (EC 5.3.1.16), encoded by lmo:lmo0564 or cbae:COR50_10460.
- phosphoribulosylformimino-AICAR-phosphate + L-Glutamine => D-erythro-imidazol-glycerol-phosphate + L-Glutamate + H+ + AICAR in the cytosol. GLUTAMIDOTRANS-RXN (EC 2.4.2.-, 4.1.3.-, 4.3.2.10), encoded by lmn:LM5578_0591 or lmo:lmo0565.
- imidazole acetol-phosphate + L-Glutamate <=> L-histidinol-phosphate + 2-Oxoglutarate in the cytosol. 5-Amino-2-oxopentanoate:2-oxoglutarate aminotransferase (EC 2.6.1.9), encoded by lmn:LM5578_2126.
- H2O + L-histidinol-phosphate => L-Histidinol + Phosphate in the cytosol. HISTIDPHOS-RXN (EC 3.1.3.15), encoded by lmo:lmo0570.
- NAD + L-Histidinol <=> NADH + H+ + L-Histidinal in the cytosol. Histidinol dehydrogenase (EC 1.1.1.23), encoded by lmo:lmo0567.
- L-Histidinal + H2O + NAD <=> L-Histidine + NADH + 2 H+ in the cytosol. Histidinal dehydrogenase (EC 1.1.1.23), encoded by lmo:lmo0567.
- D-erythro-imidazol-glycerol-phosphate => H2O + imidazole acetol-phosphate in the cytosol. D-erythro-1-(Imidazol-4-yl)glycerol 3-phosphate hydro-lyase (EC 4.2.1.19), encoded by lmo:lmo0566.
- 4-Imidazolone-5-propanoate + H2O => N-Formimino-L-glutamate in the cytosol. 4-imidazolone-5-propanoate amidohydrolase (EC 3.5.2.7), encoded by eoc:CE10_0721.